Pyrimidine catabolism in Bacillus subtilis str 168
Subsystem of AGORA2 Bacillus subtilis str 168, a genome-scale metabolic model of Bacillus subtilis str 168, version 2.01. It holds 16 reactions and 13 genes.

1. dCTP aminohydrolase (dUMP-forming) (DCTPAH)
   dCTP + 2 H2O => dUMP + Ammonium + Diphosphate  (cytosol)
   Genes: g.423.peg.1816
   MetaNetX MNXR93919

2. 5-Nucleotidase (dUMP) (NTD1), EC 3.1.3.5, 3.1.3.89
   dUMP + H2O => Deoxyuridine + phosphate  (cytosol)
   Genes: g.423.peg.4061 or g.423.peg.4294
   Rhea 29358; KEGG R02102; MetaNetX MNXR102028

3. NAD dependent dihydoorotic acid dehydrogenase (DHORDnad)
   (S)-dihydroorotate + NAD+ => H+ + NADH + Orotate  (cytosol)
   Genes: 224308.113.1608_10.peg or 224308.113.1609_11.peg

4. DUTP Diphosphatase (DUTPDP), EC 3.6.1.-, 3.6.1.23, 3.6.1.9
   dUTP + H2O => dUMP + H+ + Diphosphate  (cytosol)
   Genes: (g.423.peg.264 or g.423.peg.1909) or g.423.peg.2883
   Rhea 10251; KEGG R02100; MetaNetX MNXR97822

5. 5-Nucleotidase (UMP) (NTD2), EC 3.1.3.5
   H2O + UMP => phosphate + Uridine  (cytosol)
   Genes: g.423.peg.4294 or g.423.peg.4061
   Rhea 29362; KEGG R00963; MetaNetX MNXR102032

6. Pyrimidine-Nucleoside Phosphorylase (Uracil) (PYNP2r), EC 2.4.2.2, 2.4.2.3
   phosphate + Uridine <=> alpha-D-Ribose 1-phosphate + uracil  (cytosol)
   Genes: g.423.peg.3123
   Rhea 24391; KEGG R01876; MetaNetX MNXR103377

7. pyrimidine nucleoside phosphorylase cytosine (PYNP1r), EC 2.4.2.2
   cytosine + alpha-D-Ribose 1-phosphate <=> Cytidine + phosphate  (cytosol)
   Genes: g.423.peg.3123
   MetaNetX MNXR4547

8. Cytidine Deaminase (CYTD), EC 3.5.4.5
   Cytidine + H2O + H+ => Ammonium + Uridine  (cytosol)
   Genes: g.423.peg.1816 or g.423.peg.1465
   Rhea 16072; KEGG R01878; MetaNetX MNXR97039

9. 5-Nucleotidase (CMP) (NTD4), EC 3.1.3.5, 3.1.3.91
   CMP + H2O => Cytidine + phosphate  (cytosol)
   Genes: g.423.peg.4294 or g.423.peg.4061
   Rhea 29370; KEGG R00511; MetaNetX MNXR102034

10. 5-Nucleotidase (dTMP) (NTD5), EC 3.1.3.35, 3.1.3.5, 3.1.3.89
   dTMP + H2O => phosphate + Thymidine  (cytosol)
   Genes: g.423.peg.4061 or g.423.peg.4294
   Rhea 11083; KEGG R01569; MetaNetX MNXR102035

11. 5, 6-Dihydrouracil:NAD+ Oxidoreductase (r0236), EC 1.3.1.1
   5,6-dihydrouracil + NAD+ => H+ + NADH + uracil  (cytosol)
   Genes: g.423.peg.1331
   MetaNetX MNXR5810

12. 5, 6-Dihydrothymine:NAD+ Oxidoreductase (r0330), EC 1.3.1.1
   H+ + NADH + Thymine => 5,6-dihydrothymine + NAD+  (cytosol)
   Genes: g.423.peg.1331
   KEGG R01414; MetaNetX MNXR105323

13. dCMP deaminase irreversible (DCMPDAi)
   dCMP + H2O + H+ => dUMP + Ammonium  (cytosol)
   Genes: g.423.peg.1502

14. Deoxycytidine Deaminase (DCYTD), EC 3.5.4.5
   Deoxycytidine + H2O + H+ => Deoxyuridine + Ammonium  (cytosol)
   Genes: g.423.peg.1816 or g.423.peg.1465
   Rhea 13436; KEGG R02485; MetaNetX MNXR97207

15. 5-Nucleotidase (dCMP) (NTD3), EC 3.1.3.5, 3.1.3.89
   dCMP + H2O => Deoxycytidine + phosphate  (cytosol)
   Genes: g.423.peg.4294 or g.423.peg.4061
   Rhea 29366; KEGG R01664; MetaNetX MNXR102033

16. ATP:Deoxycitidine 5-Phosphotransferase (r0377), EC 2.7.1.74
   ATP + Deoxycytidine => ADP + dCMP + H+  (cytosol)
   Genes: g.423.peg.335
   MetaNetX MNXR1459